# Riboflavin metabolism - Brucella suis bv. 2 PT09172
KEGG pathway bsuv00740
Organism: Brucella suis bv. 2 PT09172 (Prokaryotes > Bacteria > Alphaproteobacteria > Brucella)
Derived from the reference map by orthology, which does not show that the pathway is active here.
Class: Metabolism > Metabolism of cofactors and vitamins

Riboflavin biosynthesis, plants and bacteria, GTP => riboflavin/FMN/FAD (module M00125, partly present):
1. GTP => 2,5-Diamino-6-(5-phospho-D-ribosylamino)pyrimidin-4(3H)-one. GTP + 4 H2O <=> Formate + 2,5-Diamino-6-(5-phospho-D-ribosylamino)pyrimidin-4(3H)-one + 2 Orthophosphate (R00425, EC 3.5.4.25). Catalysed by 3,4-dihydroxy 2-butanone 4-phosphate synthase / GTP cyclohydrolase II: ribB (BSPT2_I1270).
2. 2,5-Diamino-6-(5-phospho-D-ribosylamino)pyrimidin-4(3H)-one => 5-Amino-6-(5'-phosphoribosylamino)uracil. 2,5-Diamino-6-(5-phospho-D-ribosylamino)pyrimidin-4(3H)-one + H2O <=> 5-Amino-6-(5'-phosphoribosylamino)uracil + Ammonia (R03459, EC 3.5.4.26). Catalysed by diaminohydroxyphosphoribosylaminopyrimidine deaminase / 5-amino-6-(5-phosphoribosylamino)uracil reductase: ribD (BSPT2_I0940).
3. 5-Amino-6-(5'-phosphoribosylamino)uracil => 5-Amino-6-(5'-phospho-D-ribitylamino)uracil. 5-Amino-6-(5'-phospho-D-ribitylamino)uracil + NADP+ <=> 5-Amino-6-(5'-phosphoribosylamino)uracil + NADPH + H+ (R03458, EC 1.1.1.193). Catalysed by diaminohydroxyphosphoribosylaminopyrimidine deaminase / 5-amino-6-(5-phosphoribosylamino)uracil reductase: ribD.
4. 5-Amino-6-(5'-phospho-D-ribitylamino)uracil => 5-Amino-6-(1-D-ribitylamino)uracil. Reaction R07280. No gene is listed for this step.
5. New starting compound: D-Ribulose 5-phosphate => L-3,4-Dihydroxybutan-2-one 4-phosphate. D-Ribulose 5-phosphate <=> L-3,4-Dihydroxybutan-2-one 4-phosphate + Formate (R07281, EC 4.1.99.12). Catalysed by 3,4-dihydroxy 2-butanone 4-phosphate synthase / GTP cyclohydrolase II: ribB.
6. 5-Amino-6-(1-D-ribitylamino)uracil + L-3,4-Dihydroxybutan-2-one 4-phosphate => 6,7-Dimethyl-8-(D-ribityl)lumazine. 5-Amino-6-(1-D-ribitylamino)uracil + L-3,4-Dihydroxybutan-2-one 4-phosphate <=> 6,7-Dimethyl-8-(D-ribityl)lumazine + 2 H2O + Orthophosphate (R04457, EC 2.5.1.78). Catalysed by 6,7-dimethyl-8-ribityllumazine synthase: BSPT2_II0633, ribH (BSPT2_I0938).
7. 6,7-Dimethyl-8-(D-ribityl)lumazine => Riboflavin. 2 6,7-Dimethyl-8-(D-ribityl)lumazine <=> Riboflavin + 5-Amino-6-(1-D-ribitylamino)uracil (R00066, EC 2.5.1.9). Catalysed by riboflavin synthase: ribE (BSPT2_I0939).
8. Riboflavin => FMN. ATP + Riboflavin <=> ADP + FMN (R00549, EC 2.7.1.26). Catalysed by riboflavin kinase / FMN adenylyltransferase: BSPT2_II0161.
9. FMN => FAD. ATP + FMN <=> Diphosphate + FAD (R00161, EC 2.7.7.2). Catalysed by riboflavin kinase / FMN adenylyltransferase: BSPT2_II0161.

Further reactions:
- Reduced FMN => Dimethylbenzimidazole. Reduced FMN + Oxygen <=> Dimethylbenzimidazole + D-Erythrose 4-phosphate + H2O (R09083, EC 1.13.11.79). Catalysed by 5,6-dimethylbenzimidazole synthase: BSPT2_II1008.
- Dimethylallyl phosphate + Reduced FMN => Prenylated FMNH2. Dimethylallyl phosphate + Reduced FMN <=> Prenylated FMNH2 + Orthophosphate (R11225, EC 2.5.1.129). Catalysed by flavin prenyltransferase: BSPT2_II0257.
